SRR9220228.asm1 (Gibbons-Lab/2021_microbiome_course_data): Glyoxylate and dicarboxylate metabolism
Organism: an organism or community that the file does not name
5 reactions and 12 genes.
The model file names no subsystems; reactions are grouped by the subsystem or pathway that their identifiers have in BiGG, VMH, KEGG or MetaCyc, so a group may be only a fragment of its pathway.

reaction | equation | compartment | EC | gene rule | PMID
2-dehydro-3-deoxy-phosphogluconate aldolase | 4 Hydroxy 2 oxoglutarate <=> Glyoxylate + Pyruvate | cytosol | 4.1.3.16, 4.1.3.42 | k141_184_138 or k141_425_148 | -
Glyoxylate oxidase | Glyoxylate + H2O + NAD+ => 2 H+ + NADH + Oxalate | cytosol | - | k141_219_146 | -
Glycolate oxidase | Glycolate + O2 => Glyoxylate + Hydrogen peroxide | cytosol | 1.1.3.15 | k141_485_93 or (k141_485_91 and k141_485_92) or (k141_485_91 and k141_485_92 and k141_485_93) | -
(3R)-3-Hydroxybutanoyl-CoA hydro-lyase | (R)-3-Hydroxybutyryl-CoA <=> Crotonoyl-CoA + H2O | cytosol | 4.2.1.55 | k141_219_148 or k141_219_154 or k141_412_112 or k141_412_113 | -
Tartronate semialdehyde reductase (NADP) | 2-Hydroxy-3-oxopropanoate + H+ + NADPH => (R)-Glycerate + NADP+ | cytosol | - | k141_484_7 or k141_505_3 | -